One subsystem of 2702.425 (emmamglass/bacterialvaginosis_interactions), a genome-scale metabolic model of Gardnerella vaginalis: 8 reactions and 5 genes.
The model file names no subsystems; reactions are grouped by the subsystem or pathway that their identifiers have in BiGG, VMH, KEGG or MetaCyc, so a group may be only a fragment of its pathway.
Gene identifiers with a prefix, such as hco:LOKO_02855, appear to be sequence matches in KEGG and can belong to other species.

- Chorismate + L-Glutamine <=> ADC + L-Glutamate in the cytosol. Aminodeoxychorismate Synthase (EC 2.6.1.85), encoded by hco:LOKO_02855 or rha:RHA1_ro06665.
- Dihydropteroate + ATP + L-Glutamate => Dihydrofolate + ADP + Phosphate + H+ in the cytosol. 7,8-dihydrofolate synthetase (EC 6.3.2.12, 6.3.2.17), encoded by gvg:HMPREF0421_21186.
- Dihydroneopterin <=> Glycolaldehyde + 6-hydroxymethyl dihydropterin in the cytosol. Dihydroneopterin Aldolase (EC 4.1.2.25), encoded by gvh:HMPREF9231_1112.
- 6-hydroxymethyl dihydropterin + ATP <=> 2-Amino-4-hydroxy-6-hydroxymethyl-7-8-dihydropteridinediphosphate + AMP + 2 H+ in the cytosol. 2-amino-4-hydroxy-6-hydroxymethyldihydropteridine diphosphokinase (EC 2.7.6.3), encoded by gvh:HMPREF9231_1112.
- H2O + GTP => Formamidopyrimidine nucleoside triphosphate + H+ in the cytosol. Gtp 8,9-Hydrolase (EC 3.5.4.16), encoded by ful:C4N20_06915.
- H2O + Formamidopyrimidine nucleoside triphosphate <=> 2,5-Diaminopyrimidine nucleoside triphosphate + Formate + H+ in the cytosol. Formamidopyrimidine Nucleoside Triphosphate Amidohydrolase (EC 3.5.4.16), encoded by ful:C4N20_06915.
- 2,5-Diaminopyrimidine nucleoside triphosphate <=> 2,5-Diamino-6-(5'-triphosphoryl-3',4'-trihydroxy-2'-oxopentyl)- amino-4-oxopyrimidine in the cytosol. 2,5-Diaminopyrimidine Nucleoside Triphosphate Mutase (EC 3.5.4.16), encoded by ful:C4N20_06915.
- 2,5-Diamino-6-(5'-triphosphoryl-3',4'-trihydroxy-2'-oxopentyl)- amino-4-oxopyrimidine => 7,8-Dihydroneopterin 3'-triphosphate + H2O in the cytosol. 2-Amino-4-Hydroxy-6-(Erythro-1,2,3-Trihydroxypropyl) Dihydropteridine Triphosphate Hydrolase (EC 3.5.4.16), encoded by ful:C4N20_06915.

Subsystem: Folate biosynthesis